LNT-DEGRADATION in an organism or community that the file does not name
Subsystem of Andres (Talon-Jost/SynCom), a genome-scale metabolic model of an organism or community that the file does not name. It holds 7 reactions and 5 genes.

1. ATP phosphohydrolase (disaccharide-importing), EC 3.6.3.18
   H2O [cytosol] + ATP [cytosol] + LACT [extracellular space] -> Phosphate [cytosol] + H+ [cytosol] + ADP [cytosol] + LACT [cytosol]
   Genes: gnl_DSMZ_unitig_0_quiver_consensus_2333327_2332257 or gnl_DSMZ_unitig_0_quiver_consensus_5274954_5273797 or gnl_DSMZ_unitig_0_quiver_consensus_6377937_6376900 or gnl_DSMZ_unitig_0_quiver_consensus_6694110_6693061

2. ATP phosphohydrolase (disaccharide-importing), EC 3.6.3.18, 7.5.2.2
   H2O [cytosol] + ATP [cytosol] + Amylotriose [extracellular space] -> Phosphate [cytosol] + H+ [cytosol] + ADP [cytosol] + Amylotriose [cytosol]
   Genes: gnl_DSMZ_unitig_0_quiver_consensus_2333327_2332257 or gnl_DSMZ_unitig_0_quiver_consensus_5274954_5273797 or gnl_DSMZ_unitig_0_quiver_consensus_6377937_6376900 or gnl_DSMZ_unitig_0_quiver_consensus_6694110_6693061
   MetaNetX MNXR101358

3. ATP phosphohydrolase (disaccharide-importing), EC 3.6.3.18
   H2O [cytosol] + ATP [cytosol] + Maltoheptaose [extracellular space] -> Phosphate [cytosol] + H+ [cytosol] + ADP [cytosol] + Maltoheptaose [cytosol]
   Genes: gnl_DSMZ_unitig_0_quiver_consensus_2333327_2332257 or gnl_DSMZ_unitig_0_quiver_consensus_5274954_5273797 or gnl_DSMZ_unitig_0_quiver_consensus_6377937_6376900 or gnl_DSMZ_unitig_0_quiver_consensus_6694110_6693061

4. ATP phosphohydrolase (disaccharide-importing), EC 3.6.3.18
   H2O [cytosol] + ATP [cytosol] + TRHL [extracellular space] -> Phosphate [cytosol] + H+ [cytosol] + TRHL [cytosol] + ADP [cytosol]
   Genes: gnl_DSMZ_unitig_0_quiver_consensus_2333327_2332257 or gnl_DSMZ_unitig_0_quiver_consensus_5052976_5053956 or gnl_DSMZ_unitig_0_quiver_consensus_5274954_5273797 or gnl_DSMZ_unitig_0_quiver_consensus_6377937_6376900 or gnl_DSMZ_unitig_0_quiver_consensus_6694110_6693061

5. ATP phosphohydrolase (disaccharide-importing), EC 3.6.3.18
   H2O [cytosol] + ATP [cytosol] + Stachyose [extracellular space] -> Phosphate [cytosol] + H+ [cytosol] + ADP [cytosol] + Stachyose [cytosol]
   Genes: gnl_DSMZ_unitig_0_quiver_consensus_2333327_2332257 or gnl_DSMZ_unitig_0_quiver_consensus_5274954_5273797 or gnl_DSMZ_unitig_0_quiver_consensus_6377937_6376900 or gnl_DSMZ_unitig_0_quiver_consensus_6694110_6693061

6. ATP phosphohydrolase (lbeta-lactose importing), EC 3.6.3.18, 7.5.2.2
   H2O [cytosol] + ATP [cytosol] + beta-Lactose [extracellular space] -> Phosphate [cytosol] + H+ [cytosol] + ADP [cytosol] + beta-Lactose [cytosol]
   Genes: gnl_DSMZ_unitig_0_quiver_consensus_2333327_2332257 or gnl_DSMZ_unitig_0_quiver_consensus_5274954_5273797 or gnl_DSMZ_unitig_0_quiver_consensus_6377937_6376900 or gnl_DSMZ_unitig_0_quiver_consensus_6694110_6693061

7. Lacto-N-biose ABC transporter, EC 3.6.3.18, 7.5.2.2
   H2O [cytosol] + ATP [cytosol] + Lacto-N-biose [extracellular space] -> Phosphate [cytosol] + H+ [cytosol] + ADP [cytosol] + Lacto-N-biose [cytosol]
   Genes: gnl_DSMZ_unitig_0_quiver_consensus_2333327_2332257 or gnl_DSMZ_unitig_0_quiver_consensus_5274954_5273797 or gnl_DSMZ_unitig_0_quiver_consensus_6377937_6376900 or gnl_DSMZ_unitig_0_quiver_consensus_6694110_6693061

Genes: gnl_DSMZ_unitig_0_quiver_consensus_2333327_2332257, gnl_DSMZ_unitig_0_quiver_consensus_5274954_5273797, gnl_DSMZ_unitig_0_quiver_consensus_6377937_6376900, gnl_DSMZ_unitig_0_quiver_consensus_6694110_6693061, gnl_DSMZ_unitig_0_quiver_consensus_5052976_5053956